Histidine metabolism in an organism or community that the file does not name
Subsystem of SRR9220731.asm1 (Gibbons-Lab/2021_microbiome_course_data), a genome-scale metabolic model of an organism or community that the file does not name. It holds 16 reactions and 14 genes.
The model file names no subsystems; reactions are grouped by the subsystem or pathway that their identifiers have in BiGG, VMH, KEGG or MetaCyc, so a group may be only a fragment of its pathway.

- ATP + Alpha-D-Ribose 5-phosphate ⇌ AMP + H+ + 5-Phospho-alpha-D-ribose 1-diphosphate in the cytosol. Phosphoribosylpyrophosphate synthetase (EC 2.7.6.1), encoded by k141_31_30 or k141_65_3.
- ATP + 5-Phospho-alpha-D-ribose 1-diphosphate → Diphosphate + 1-(5-Phosphoribosyl)-ATP in the cytosol. ATP phosphoribosyltransferase (EC 2.4.2.17), encoded by k141_46_10.
- H2O + 1-(5-Phosphoribosyl)-ATP → H+ + Diphosphate + 1-(5-Phosphoribosyl)-AMP in the cytosol. Phosphoribosyl-ATP pyrophosphatase (EC 3.6.1.31), encoded by k141_46_9 or k141_58_52 or k141_8_16.
- H2O + 1-(5-Phosphoribosyl)-AMP → 1-(5-Phosphoribosyl)-5-[(5-phosphoribosylamino)methylideneamino]imidazole-4-carboxamide in the cytosol. Phosphoribosyl-AMP cyclohydrolase (EC 3.5.4.19), encoded by k141_58_52 or k141_8_16.
- 1-(5-Phosphoribosyl)-5-[(5-phosphoribosylamino)methylideneamino]imidazole-4-carboxamide ⇌ 5-[(5-phospho-1-deoxyribulos-1-ylamino)methylideneamino]-1-(5-phosphoribosyl)imidazole-4-carboxamide in the cytosol. 1-(5-phosphoribosyl)-5-[(5-phosphoribosylamino)methylideneamino)imidazole-4-carboxamide isomerase (EC 5.3.1.16), encoded by k141_58_47 or k141_8_17.
- L-Glutamine + 5-[(5-phospho-1-deoxyribulos-1-ylamino)methylideneamino]-1-(5-phosphoribosyl)imidazole-4-carboxamide → 5-Amino-1-(5-Phospho-D-ribosyl)imidazole-4-carboxamide + D-erythro-1-(Imidazol-4-yl)glycerol 3-phosphate + L-Glutamate + H+ in the cytosol. Imidazole-glycerol-3-phosphate synthase (EC 2.4.2.-, 4.1.3.-), encoded by k141_8_17 or (k141_58_48 and k141_8_17).
- D-erythro-1-(Imidazol-4-yl)glycerol 3-phosphate → H2O + 3-(Imidazol-4-yl)-2-oxopropyl phosphate in the cytosol. Imidazoleglycerol-phosphate dehydratase (EC 4.2.1.19), encoded by k141_58_50.
- L-Glutamate + 3-(Imidazol-4-yl)-2-oxopropyl phosphate → 2-Oxoglutarate + L-Histidinol phosphate in the cytosol. Histidinol-phosphate transaminase (EC 2.6.1.9), encoded by k141_58_48 or k141_58_51 or k141_64_150.
- H2O + L-Histidinol phosphate → L-Histidinol + Phosphate in the cytosol. Histidinol-phosphatase (EC 3.1.3.15), encoded by k141_58_50.
- H2O + L-Histidinol + 2 NAD+ → 3 H+ + L-Histidine + 2 NADH in the cytosol. Histidinol dehydrogenase, cytosol (EC 1.1.1.23), encoded by k141_58_52.
- L-Histidine → Ammonium + Urocanate in the cytosol. Histidase r (EC 4.3.1.3), encoded by k141_35_10.
- H2O + Urocanate → 4-Imidazolone-5-propanoate in the cytosol. Urocanase (EC 4.2.1.49), no gene assigned.
- 4-Imidazolone-5-propanoate + H2O → N-Formimidoyl-L-glutamate in the cytosol. Imidazolonepropionase (EC 3.5.2.7), encoded by k141_15_2.
- H2O + L-Histidinol + 2 NAD+ → 3 H+ + L-Histidine + 2 NADH in the cytosol. Histidinol dehydrogenase (EC 1.1.1.23), encoded by k141_58_52.
- L-Histidinol + NAD+ ⇌ H+ + L-histidinal + NADH in the cytosol. Histidinol dehydrogenase step (Histidinal forming), encoded by k141_58_52.
- H2O + L-histidinal + NAD+ → 2 H+ + L-Histidine + NADH in the cytosol. Histidinol dehydrogenase (histidine forming), encoded by k141_58_52.